terpenoid backbone biosynthesis in an organism or community that the file does not name
Subsystem of Model Exported from COBRA Toolbox (emilpaulitz/PCM), a genome-scale metabolic model of an organism or community that the file does not name. It holds 20 reactions and 18 genes.

1. 1-deoxy-D-xylulose-5-phosphate_isomeroreductase, EC 1.1.1.267
   NADP+ + 2-C-Methyl-D-erythritol_4-phosphate ⇌ NADPH + H+, proton + 1-Deoxy-D-xylulose_5-phosphate  (chloroplast)
   Genes: ATAre_2_5G60870

2. geranylgeranyl reductase, EC 1.3.1.83
   3 NADPH + 3 H+, proton + Geranylgeranyl_diphosphate → 3 NADP+ + [PR010401] Phytyl_diphosphate  (chloroplast)
   Genes: ATAre_2_1G66330

3. isopentenyl-diphosphate:ferredoxin oxidoreductase, EC 1.17.7.4
   2 H+, proton + 2 Reduced ferredoxin + [PR0101] 1-Hydroxy-2-methyl-2-butenyl_4-diphosphate → H2O, water + [PR0101] Isopentenyl_diphosphate + 2 Oxidized ferredoxin  (chloroplast)
   Genes: ATAre_2_4G41290

4. isopentenyl-diphosphate Delta3-Delta2-isomerase, EC 5.3.3.2
   [PR0101] Isopentenyl_diphosphate ⇌ Dimethylallyl_diphosphate  (chloroplast)
   Genes: ATAre_2_3G11870 or ATAre_2_5G24020

5. dimethylallyltranstransferase_d0, EC 2.5.1.1
   [PR0101] Isopentenyl_diphosphate + Dimethylallyl_diphosphate → Diphosphate, Pyrophosphate + Geranyl_diphosphate  (chloroplast)

6. 2-C-methyl-D-erythritol 4-phosphate cytidylyltransferase, EC 2.7.7.60
   Cytidine triphosphate + H+, proton + 2-C-Methyl-D-erythritol_4-phosphate ⇌ Diphosphate, Pyrophosphate + 4-Cytidine_5-diphospho-2-C-methyl-D-erythritol  (chloroplast)
   Genes: ATAre_2_2G11420

7. geranylgeranyl pyrophosphate synthetase d0, EC 2.5.1.29
   [PR0101] Isopentenyl_diphosphate + [PR010301] trans_trans-Farnesyl_diphosphate ⇌ Diphosphate, Pyrophosphate + Geranylgeranyl_diphosphate  (chloroplast)
   Genes: At1g17050 or ATAre_2_2G18600 or At1g78510 or ATAre_2_3G23500 or ATAre_2_3G23530 or ATAre_2_3G23550 or ATAre_2_3G37960 or ATAre_2_4G43630 or (ATAre_2_2G18600 and ATAre_2_4G45320) or (ATAre_2_4G43630 and ATAre_2_4G45320)

8. geranylgeranyl-diphosphate:isopentenyl-diphosphate transtransferase, EC 2.5.1.81
   3 H+, proton + [PR0101] Isopentenyl_diphosphate + Geranylgeranyl_diphosphate → Diphosphate, Pyrophosphate + all-trans-Pentaprenyl diphosphate  (chloroplast)
   Note: Imported from aragem model, gpr from Uniprot

9. geranylgeranyl-diphosphate:isopentenyl-diphosphate transferase (adding 2 isopentenyl units), EC 2.5.1.82
   3 H+, proton + 2 [PR0101] Isopentenyl_diphosphate + Geranylgeranyl_diphosphate → 2 Diphosphate, Pyrophosphate + all-trans-Hexaprenyl diphosphate  (chloroplast)
   Note: Evidence and GPR from Uniprot or BRENDA

10. CDP-ME_kinase, EC 2.7.1.148
   Adenosine 5-triphosphate + 4-Cytidine_5-diphospho-2-C-methyl-D-erythritol → Adenosine 5-diphosphate + H+, proton + 2-Phospho-4-cytidine_5-diphospho-2-C-methyl-D-erythritol  (chloroplast)
   Genes: ATAre_2_2G26130

11. dimethylallyl diphosphate:ferredoxin oxidoreductase, EC 1.17.7.4
   2 H+, proton + 2 Reduced ferredoxin + [PR0101] 1-Hydroxy-2-methyl-2-butenyl_4-diphosphate → H2O, water + 2 Oxidized ferredoxin + Dimethylallyl_diphosphate  (chloroplast)
   Genes: ATAre_2_4G41290

12. dimethylallyl-diphosphate diphosphate-lyase (isoprene-forming), EC 4.2.3.27
   Dimethylallyl_diphosphate → Diphosphate, Pyrophosphate + Isoprene  (chloroplast)
   Note: Evidence and GPR from Uniprot or BRENDA

13. 1-deoxy-D-xylulose-5-phosphate_synthase, EC 2.2.1.7
   Pyruvate + H+, proton + Glyceraldehyde 3-phosphate → CO2, carbon dioxide + 1-Deoxy-D-xylulose_5-phosphate  (chloroplast)
   Genes: ATAre_2_4G22950

14. (E)-4-hydroxy-3-methylbut-2-enyl-diphosphate synthase, EC 1.17.7.1
   H+, proton + 2 Reduced ferredoxin + 2-C-Methyl-D-erythritol 2 4-cyclodiphosphate → H2O, water + 2 Oxidized ferredoxin + [PR0101] 1-Hydroxy-2-methyl-2-butenyl_4-diphosphate  (chloroplast)

15. geranyl-diphosphate:isopentenyl-diphosphate transtransferase (adding 7 isopentenyl units), EC 2.5.1.84
   3 H+, proton + 7 [PR0101] Isopentenyl_diphosphate + Geranyl_diphosphate → 7 Diphosphate, Pyrophosphate + all-trans-Nonaprenyl diphosphate  (chloroplast)
   Note: Imported from aragem model, gpr from Uniprot

16. (2E,6E)-farnesyl-diphosphate:isopentenyl-diphosphate farnesyltranstransferase (adding 3 isopentenyl units), EC 2.5.1.83
   3 H+, proton + 3 [PR0101] Isopentenyl_diphosphate + [PR010301] trans_trans-Farnesyl_diphosphate → 3 Diphosphate, Pyrophosphate + all-trans-Hexaprenyl diphosphate  (chloroplast)
   Note: Evidence and GPR from Uniprot or BRENDA

17. (2E,6E)-farnesyl-diphosphate:isopentenyl-diphosphate farnesyltranstransferase (adding 4 isopentenyl units), EC 2.5.1.30
   3 H+, proton + 4 [PR0101] Isopentenyl_diphosphate + [PR010301] trans_trans-Farnesyl_diphosphate → 4 Diphosphate, Pyrophosphate + all-trans-Heptaprenyl diphosphate  (chloroplast)
   Note: Evidence and GPR from Uniprot or BRENDA

18. (2E,6E)-farnesyl-diphosphate:isopentenyl-diphosphate farnesyltranstransferase (adding 5 isopentenyl units), EC 2.5.1.90
   3 H+, proton + 5 [PR0101] Isopentenyl_diphosphate + [PR010301] trans_trans-Farnesyl_diphosphate → 5 Diphosphate, Pyrophosphate + all-trans-Octaprenyl diphosphate  (chloroplast)
   Note: Evidence and GPR from Uniprot or BRENDA

19. 2-Phospho-4-(cytidine 5'-diphospho)-2-C-methyl-D-erythritol CMP-lyase (cyclizing), EC 4.6.1.12
   2-Phospho-4-cytidine_5-diphospho-2-C-methyl-D-erythritol → Cytidine 5-monophosphate + 2-C-Methyl-D-erythritol 2 4-cyclodiphosphate  (chloroplast)
   Genes: ATAre_2_1G56370

20. (2E,6E)-farnesyl diphosphate synthase, EC 2.5.1.10
   [PR0101] Isopentenyl_diphosphate + Geranyl_diphosphate → Diphosphate, Pyrophosphate + [PR010301] trans_trans-Farnesyl_diphosphate  (chloroplast)
   Genes: ATAre_2_3G23500 or ATAre_2_3G23530 or ATAre_2_3G23550 or ATAre_2_3G37960 or (ATAre_2_2G18600 and ATAre_2_4G45320) or (ATAre_2_4G43630 and ATAre_2_4G45320)

Genes: ATAre_2_3G11870, ATAre_2_5G24020, ATAre_2_1G66330, ATAre_2_1G56370, ATAre_2_4G41290, ATAre_2_4G22950, ATAre_2_5G60870, ATAre_2_2G11420, ATAre_2_2G26130, ATAre_2_3G23500, ATAre_2_3G23530, ATAre_2_3G23550, ATAre_2_3G37960, ATAre_2_2G18600, ATAre_2_4G45320, ATAre_2_4G43630, At1g17050, At1g78510